ecMouseGEM (ecModels, model): Pool reactions (part 2 of 3)
Organism: an organism that the file does not name
73 reactions and 18 genes.

37. cholesterol-ester pool formation and breakdown (reversible) (MA-R10037_REV)
   0.0004 cholesterol-ester-10,13,16,19-docosa + 0.0004 cholesterol-ester-10,13,16-docosa + 0.0004 cholesterol-ester-10-hepta + 0.0004 cholesterol-ester-11,14,17-eico + 0.0004 cholesterol-ester-11,14-eicosa + 0.0004 cholesterol-ester-11-docose + 0.0004 cholesterol-ester-11-eico + 0.0004 cholesterol-ester-12,15,18,21-tetracosa + 0.0004 cholesterol-ester-13,16,19-doco + 0.0004 cholesterol-ester-13,16-docosa + 0.0004 cholesterol-ester-13-docose + 0.0004 cholesterol-ester-13-eicose + 0.0004 cholesterol-ester-13-octade + 0.0004 cholesterol-ester-15-tetra + 0.0278 cholesterol-ester-4,7,10,13,16,19-doco + 0.0038 cholesterol-ester-4,7,10,13,16-docosa + 0.0116 cholesterol-ester-5,8,11,14,17-eico + 0.0004 cholesterol-ester-5,8,11-eico + 0.0004 cholesterol-ester-5-tetra + 0.0004 cholesterol-ester-6,9,12,15,18,21-tetra + 0.0004 cholesterol-ester-6,9,12,15,18-tetraco + 0.0025 cholesterol-ester-6,9,12,15-octa + 0.0004 cholesterol-ester-6,9-octa + 0.0059 cholesterol-ester-7,10,13,16,19-docosa + 0.0014 cholesterol-ester-7,10,13,16-docosa + 0.0004 cholesterol-ester-7-hexa + 0.0004 cholesterol-ester-7-octade + 0.0004 cholesterol-ester-7-tetrade + 0.0115 cholesterol-ester-8,11,14,17-eico + 0.0004 cholesterol-ester-8,11-eico + 0.0004 cholesterol-ester-9,12,15,18,21-tetra + 0.0004 cholesterol-ester-9,12,15,18-tetraco + 0.0004 cholesterol-ester-9-eicose + 0.0004 cholesterol-ester-9-heptade + 0.0004 cholesterol-ester-9-octa + 0.0004 cholesterol-ester-9-tetrade + 0.1083 cholesterol-ester-arach + 0.025 cholesterol-ester-cis-vac + 0.0215 cholesterol-ester-dihomo-gamma + 0.0004 cholesterol-ester-docosa + 0.0004 cholesterol-ester-eico + 0.0029 cholesterol-ester-gamma-lin + 0.0004 cholesterol-ester-heneico + 0.0004 cholesterol-ester-hepta + 0.0004 cholesterol-ester-hexacosa + 0.0004 cholesterol-ester-hexecose + 0.0004 cholesterol-ester-laur + 0.1915 cholesterol-ester-lin + 0.0084 cholesterol-ester-linolen + 0.0133 cholesterol-ester-myrist + 0.0004 cholesterol-ester-nanode + 0.1545 cholesterol-ester-ol + 0.222 cholesterol-ester-palm + 0.0219 cholesterol-ester-palmn + 0.0004 cholesterol-ester-penta + 0.1498 cholesterol-ester-stea + 0.0004 cholesterol-ester-tetraco + 0.0004 cholesterol-ester-trico + 0.0004 cholesterol-ester-tridec => cholesterol-ester pool  (lysosome)

38. MA-R05247
   chylomicron remnant => 2-lysolecithin pool + apoB48 + apoE + 2 cholesterol + 3 cholesterol-ester pool + 2 H+ + PC-LD pool + PE-LD pool + PI pool + PS-LD pool + SM pool + 90 TAG-chylomicron pool  (lysosome)

39. MA-R05257
   fatty acid-LD-PC pool (liver tissue) => 0.0005 (10Z)-heptadecenoic acid + 0.0005 (11Z,14Z)-eicosadienoic acid + 0.0005 (11Z,14Z,17Z)-eicosatrienoic acid + 0.0005 (13Z)-eicosenoic acid + 0.0005 (13Z)-octadecenoic acid + 0.0005 (13Z,16Z)-docosadienoic acid + 0.0039 (4Z,7Z,10Z,13Z,16Z)-DPA + 0.0005 (6Z,9Z)-octadecadienoic acid + 0.0005 (6Z,9Z,12Z,15Z,18Z)-TPA + 0.0005 (6Z,9Z,12Z,15Z,18Z,21Z)-THA + 0.0005 (7Z)-octadecenoic acid + 0.0005 (7Z)-tetradecenoic acid + 0.0005 (9E)-tetradecenoic acid + 0.0005 (9Z,12Z,15Z,18Z)-TTA + 0.0005 (9Z,12Z,15Z,18Z,21Z)-TPA + 0.0005 10,13,16,19-docosatetraenoic acid + 0.0005 10,13,16-docosatriynoic acid + 0.0005 12,15,18,21-tetracosatetraenoic acid + 0.0005 13,16,19-docosatrienoic acid + 0.0005 7-palmitoleic acid + 0.0005 8,11-eicosadienoic acid + 0.0005 9-eicosenoic acid + 0.0005 9-heptadecylenic acid + 0.0011 adrenic acid + 0.0709 arachidonate + 0.0005 behenic acid + 0.0005 cerotic acid + 0.0005 cis-cetoleic acid + 0.0005 cis-erucic acid + 0.0005 cis-gondoic acid + 0.0271 cis-vaccenic acid + 0.0252 DHA + 0.0228 dihomo-gamma-linolenate + 0.0056 DPA + 0.0005 eicosanoate + 0.0005 elaidate + 0.0109 EPA + 0.0036 gamma-linolenate + 0.0005 henicosanoic acid + 0.0005 lauric acid + 0.0005 lignocerate + 0.2479 linoleate + 0.0047 linolenate + 0.0005 margaric acid + 0.0005 mead acid + 0.0054 myristic acid + 0.0005 nervonic acid + 0.0005 nonadecylic acid + 0.1143 oleate + 0.0178 omega-3-arachidonic acid + 0.2781 palmitate + 0.0105 palmitolate + 0.0005 pentadecylic acid + 0.0005 physeteric acid + 0.1271 stearate + 0.0026 stearidonic acid + 0.0005 tricosanoic acid + 0.0005 tridecylic acid + 0.0005 ximenic acid  (endoplasmic reticulum)

40. Fatty acid pool formation and breakdown (reversible) (MA-R10034_REV)
   0.0004 (10Z)-heptadecenoic acid + 0.0004 (11Z,14Z)-eicosadienoic acid + 0.0004 (11Z,14Z,17Z)-eicosatrienoic acid + 0.0004 (13Z)-eicosenoic acid + 0.0004 (13Z)-octadecenoic acid + 0.0004 (13Z,16Z)-docosadienoic acid + 0.0038 (4Z,7Z,10Z,13Z,16Z)-DPA + 0.0004 (6Z,9Z)-octadecadienoic acid + 0.0004 (6Z,9Z,12Z,15Z,18Z)-TPA + 0.0004 (6Z,9Z,12Z,15Z,18Z,21Z)-THA + 0.0004 (7Z)-octadecenoic acid + 0.0004 (7Z)-tetradecenoic acid + 0.0004 (9E)-tetradecenoic acid + 0.0004 (9Z,12Z,15Z,18Z)-TTA + 0.0004 (9Z,12Z,15Z,18Z,21Z)-TPA + 0.0004 10,13,16,19-docosatetraenoic acid + 0.0004 10,13,16-docosatriynoic acid + 0.0004 12,15,18,21-tetracosatetraenoic acid + 0.0004 13,16,19-docosatrienoic acid + 0.0004 7-palmitoleic acid + 0.0004 8,11-eicosadienoic acid + 0.0004 9-eicosenoic acid + 0.0004 9-heptadecylenic acid + 0.0014 adrenic acid + 0.1083 arachidonate + 0.0004 behenic acid + 0.0004 cerotic acid + 0.0004 cis-cetoleic acid + 0.0004 cis-erucic acid + 0.0004 cis-gondoic acid + 0.025 cis-vaccenic acid + 0.0278 DHA + 0.0215 dihomo-gamma-linolenate + 0.0059 DPA + 0.0004 eicosanoate + 0.0004 elaidate + 0.0116 EPA + 0.0029 gamma-linolenate + 0.0004 henicosanoic acid + 0.0004 lauric acid + 0.0004 lignocerate + 0.1915 linoleate + 0.0084 linolenate + 0.0004 margaric acid + 0.0004 mead acid + 0.0133 myristic acid + 0.0004 nervonic acid + 0.0004 nonadecylic acid + 0.1545 oleate + 0.0115 omega-3-arachidonic acid + 0.222 palmitate + 0.0219 palmitolate + 0.0004 pentadecylic acid + 0.0004 physeteric acid + 0.1498 stearate + 0.0025 stearidonic acid + 0.0004 tricosanoic acid + 0.0004 tridecylic acid + 0.0004 ximenic acid => fatty acid pool  (endoplasmic reticulum)

41. Fatty acid pool formation and breakdown (MA-R10034)
   fatty acid pool => 0.0004 (10Z)-heptadecenoic acid + 0.0004 (11Z,14Z)-eicosadienoic acid + 0.0004 (11Z,14Z,17Z)-eicosatrienoic acid + 0.0004 (13Z)-eicosenoic acid + 0.0004 (13Z)-octadecenoic acid + 0.0004 (13Z,16Z)-docosadienoic acid + 0.0038 (4Z,7Z,10Z,13Z,16Z)-DPA + 0.0004 (6Z,9Z)-octadecadienoic acid + 0.0004 (6Z,9Z,12Z,15Z,18Z)-TPA + 0.0004 (6Z,9Z,12Z,15Z,18Z,21Z)-THA + 0.0004 (7Z)-octadecenoic acid + 0.0004 (7Z)-tetradecenoic acid + 0.0004 (9E)-tetradecenoic acid + 0.0004 (9Z,12Z,15Z,18Z)-TTA + 0.0004 (9Z,12Z,15Z,18Z,21Z)-TPA + 0.0004 10,13,16,19-docosatetraenoic acid + 0.0004 10,13,16-docosatriynoic acid + 0.0004 12,15,18,21-tetracosatetraenoic acid + 0.0004 13,16,19-docosatrienoic acid + 0.0004 7-palmitoleic acid + 0.0004 8,11-eicosadienoic acid + 0.0004 9-eicosenoic acid + 0.0004 9-heptadecylenic acid + 0.0014 adrenic acid + 0.1083 arachidonate + 0.0004 behenic acid + 0.0004 cerotic acid + 0.0004 cis-cetoleic acid + 0.0004 cis-erucic acid + 0.0004 cis-gondoic acid + 0.025 cis-vaccenic acid + 0.0278 DHA + 0.0215 dihomo-gamma-linolenate + 0.0059 DPA + 0.0004 eicosanoate + 0.0004 elaidate + 0.0116 EPA + 0.0029 gamma-linolenate + 0.0004 henicosanoic acid + 0.0004 lauric acid + 0.0004 lignocerate + 0.1915 linoleate + 0.0084 linolenate + 0.0004 margaric acid + 0.0004 mead acid + 0.0133 myristic acid + 0.0004 nervonic acid + 0.0004 nonadecylic acid + 0.1545 oleate + 0.0115 omega-3-arachidonic acid + 0.222 palmitate + 0.0219 palmitolate + 0.0004 pentadecylic acid + 0.0004 physeteric acid + 0.1498 stearate + 0.0025 stearidonic acid + 0.0004 tricosanoic acid + 0.0004 tridecylic acid + 0.0004 ximenic acid  (endoplasmic reticulum)

42. MA-R09022
   TAG-extraction => 0.5 TAG-chylomicron pool + 0.5 TAG-VLDL pool  (extracellular)

43. (arm) (arm_MA-R00010)
   1-acylglycerol-VLDL pool + H2O => pmet_MA-R00010  (cytosol)
   Genes: Abhd12 or Abhd6 or Mgll

44. (No1) (MA-R00010No1)
   0.00024582 prot_Q99LR1 + pmet_MA-R00010 => glycerol + fatty acid-VLDL pool  (cytosol)
   Genes: Abhd12

45. (No2) (MA-R00010No2)
   0.00024582 prot_Q8R2Y0 + pmet_MA-R00010 => glycerol + fatty acid-VLDL pool  (cytosol)
   Genes: Abhd6

46. (No3) (MA-R00010No3)
   0.00024582 prot_O35678 + pmet_MA-R00010 => glycerol + fatty acid-VLDL pool  (cytosol)
   Genes: Mgll

47. (No1) (MA-R00013No1)
   HDL [extracellular] + 0.00025253 prot_P11152 [cytosol] => 20 cholesterol [extracellular] + 160 cholesterol-ester pool [extracellular] + HDL remnant [extracellular]
   Genes: Lpl

48. (No1) (MA-R00014No1)
   LDL [extracellular] + 0.00025253 prot_P11152 [cytosol] => 680 cholesterol [extracellular] + 1515 cholesterol-ester pool [extracellular] + LDL remnant [extracellular]
   Genes: Lpl

49. MA-R00545
   0.0001 (10Z)-heptadecenoyl-CoA + 0.0001 (11Z)-docosenoyl-CoA + 0.0001 (11Z)-eicosenoyl-CoA + 0.0001 (11Z,14Z)-eicosadienoyl-CoA + 0.0001 (11Z,14Z,17Z)-eicosatrienoyl-CoA + 0.0001 (13Z)-docosenoyl-CoA + 0.0001 (13Z)-eicosenoyl-CoA + 0.0001 (13Z)-octadecenoyl-CoA + 0.0001 (13Z,16Z)-docosadienoyl-CoA + 0.0001 (15Z)-tetracosenoyl-CoA + 0.0008 (4Z,7Z,10Z,13Z,16Z)-docosapentaenoyl-CoA + 0.0268 (4Z,7Z,10Z,13Z,16Z,19Z)-docosahexaenoyl-CoA + 0.0001 (5Z,8Z,11Z)-eicosatrienoyl-CoA + 0.0068 (5Z,8Z,11Z,14Z,17Z)-eicosapentaenoyl-CoA + 0.0001 (6Z,9Z)-octadecadienoyl-CoA + 0.0024 (6Z,9Z,12Z,15Z)-octadecatetraenoyl-CoA + 0.0001 (6Z,9Z,12Z,15Z,18Z)-tetracosapentaenoyl-CoA + 0.0001 (6Z,9Z,12Z,15Z,18Z,21Z)-tetracosahexaenoyl-CoA + 0.0001 (7Z)-octadecenoyl-CoA + 0.0001 (7Z)-tetradecenoyl-CoA + 0.0008 (7Z,10Z,13Z,16Z)-docosatetraenoyl-CoA + 0.0053 (7Z,10Z,13Z,16Z,19Z)-docosapentaenoyl-CoA + 0.0001 (8Z,11Z)-eicosadienoyl-CoA + 0.0001 (8Z,11Z,14Z,17Z)-eicosatetraenoyl-CoA + 0.0001 (9E)-octadecenoyl-CoA + 0.0001 (9E)-tetradecenoyl-CoA + 0.0001 (9Z,12Z,15Z,18Z)-tetracosatetraenoyl-CoA + 0.0001 (9Z,12Z,15Z,18Z,21Z)-tetracosapentaenoyl-CoA + 0.0001 10,13,16,19-docosatetraenoyl-CoA + 0.0001 10,13,16-docosatrienoyl-CoA + 0.0001 12,15,18,21-tetracosatetraenoyl-CoA + 0.0001 13,16,19-docosatrienoyl-CoA + 0.0001 5-tetradecenoyl-CoA + 0.0288 7-hexadecenoyl-CoA + 0.0001 9-eicosenoyl-CoA + 0.0001 9-heptadecenoyl-CoA + 0.0544 arachidonyl-CoA + 0.0241 cis-vaccenoyl-CoA + 0.0091 dihomo-gamma-linolenoyl-CoA + 0.0001 docosanoyl-CoA + 0.0001 eicosanoyl-CoA + 0.0048 gamma-linolenoyl-CoA + 0.0001 heneicosanoyl-CoA + 0.0001 heptadecanoyl-CoA + 0.0001 hexacosanoyl-CoA + 0.0001 hexacosenoyl-CoA + 0.0001 lauroyl-CoA + 0.0031 linolenoyl-CoA + 0.16 linoleoyl-CoA + 0.0174 myristoyl-CoA + 0.0001 nonadecanoyl-CoA + 0.2632 oleoyl-CoA + 0.0001 palmitoleoyl-CoA + 0.27 palmitoyl-CoA + 0.0001 pentadecanoyl-CoA + 0.118 stearoyl-CoA + 0.0001 tetracosanoyl-CoA + 0.0001 tricosanoyl-CoA + 0.0001 tridecanoyl-CoA => acyl-CoA-CL pool (liver tissue)  (cytosol)

50. MA-R00546
   0.0001 (10Z)-heptadecenoyl-CoA + 0.0001 (11Z)-docosenoyl-CoA + 0.0001 (11Z)-eicosenoyl-CoA + 0.0001 (11Z,14Z)-eicosadienoyl-CoA + 0.0001 (11Z,14Z,17Z)-eicosatrienoyl-CoA + 0.0001 (13Z)-docosenoyl-CoA + 0.0001 (13Z)-eicosenoyl-CoA + 0.0001 (13Z)-octadecenoyl-CoA + 0.0001 (13Z,16Z)-docosadienoyl-CoA + 0.0001 (15Z)-tetracosenoyl-CoA + 0.0016 (4Z,7Z,10Z,13Z,16Z)-docosapentaenoyl-CoA + 0.0081 (4Z,7Z,10Z,13Z,16Z,19Z)-docosahexaenoyl-CoA + 0.0001 (5Z,8Z,11Z)-eicosatrienoyl-CoA + 0.0003 (5Z,8Z,11Z,14Z,17Z)-eicosapentaenoyl-CoA + 0.0001 (6Z,9Z)-octadecadienoyl-CoA + 0.0025 (6Z,9Z,12Z,15Z)-octadecatetraenoyl-CoA + 0.0001 (6Z,9Z,12Z,15Z,18Z)-tetracosapentaenoyl-CoA + 0.0001 (6Z,9Z,12Z,15Z,18Z,21Z)-tetracosahexaenoyl-CoA + 0.0001 (7Z)-octadecenoyl-CoA + 0.0001 (7Z)-tetradecenoyl-CoA + 0.0032 (7Z,10Z,13Z,16Z)-docosatetraenoyl-CoA + 0.0018 (7Z,10Z,13Z,16Z,19Z)-docosapentaenoyl-CoA + 0.0001 (8Z,11Z)-eicosadienoyl-CoA + 0.0001 (8Z,11Z,14Z,17Z)-eicosatetraenoyl-CoA + 0.0001 (9E)-octadecenoyl-CoA + 0.0001 (9E)-tetradecenoyl-CoA + 0.0001 (9Z,12Z,15Z,18Z)-tetracosatetraenoyl-CoA + 0.0001 (9Z,12Z,15Z,18Z,21Z)-tetracosapentaenoyl-CoA + 0.0001 10,13,16,19-docosatetraenoyl-CoA + 0.0001 10,13,16-docosatrienoyl-CoA + 0.0001 12,15,18,21-tetracosatetraenoyl-CoA + 0.0001 13,16,19-docosatrienoyl-CoA + 0.0001 5-tetradecenoyl-CoA + 0.0229 7-hexadecenoyl-CoA + 0.0001 9-eicosenoyl-CoA + 0.0001 9-heptadecenoyl-CoA + 0.0521 arachidonyl-CoA + 0.0217 cis-vaccenoyl-CoA + 0.0023 dihomo-gamma-linolenoyl-CoA + 0.0001 docosanoyl-CoA + 0.0001 eicosanoyl-CoA + 0.003 gamma-linolenoyl-CoA + 0.0001 heneicosanoyl-CoA + 0.0001 heptadecanoyl-CoA + 0.0001 hexacosanoyl-CoA + 0.0001 hexacosenoyl-CoA + 0.0001 lauroyl-CoA + 0.0119 linolenoyl-CoA + 0.281 linoleoyl-CoA + 0.0024 myristoyl-CoA + 0.0001 nonadecanoyl-CoA + 0.4226 oleoyl-CoA + 0.0001 palmitoleoyl-CoA + 0.12 palmitoyl-CoA + 0.0001 pentadecanoyl-CoA + 0.0384 stearoyl-CoA + 0.0001 tetracosanoyl-CoA + 0.0001 tricosanoyl-CoA + 0.0001 tridecanoyl-CoA => acyl-CoA-LD-TG2 pool (liver tissue)  (cytosol)

51. MA-R00547
   0.0001 (10Z)-heptadecenoyl-CoA + 0.0001 (11Z)-docosenoyl-CoA + 0.0001 (11Z)-eicosenoyl-CoA + 0.0001 (11Z,14Z)-eicosadienoyl-CoA + 0.0001 (11Z,14Z,17Z)-eicosatrienoyl-CoA + 0.0001 (13Z)-docosenoyl-CoA + 0.0001 (13Z)-eicosenoyl-CoA + 0.0001 (13Z)-octadecenoyl-CoA + 0.0001 (13Z,16Z)-docosadienoyl-CoA + 0.0001 (15Z)-tetracosenoyl-CoA + 0.0011 (4Z,7Z,10Z,13Z,16Z)-docosapentaenoyl-CoA + 0.0221 (4Z,7Z,10Z,13Z,16Z,19Z)-docosahexaenoyl-CoA + 0.0001 (5Z,8Z,11Z)-eicosatrienoyl-CoA + 0.0035 (5Z,8Z,11Z,14Z,17Z)-eicosapentaenoyl-CoA + 0.0001 (6Z,9Z)-octadecadienoyl-CoA + 0.0026 (6Z,9Z,12Z,15Z)-octadecatetraenoyl-CoA + 0.0001 (6Z,9Z,12Z,15Z,18Z)-tetracosapentaenoyl-CoA + 0.0001 (6Z,9Z,12Z,15Z,18Z,21Z)-tetracosahexaenoyl-CoA + 0.0001 (7Z)-octadecenoyl-CoA + 0.0001 (7Z)-tetradecenoyl-CoA + 0.0022 (7Z,10Z,13Z,16Z)-docosatetraenoyl-CoA + 0.0038 (7Z,10Z,13Z,16Z,19Z)-docosapentaenoyl-CoA + 0.0001 (8Z,11Z)-eicosadienoyl-CoA + 0.0001 (8Z,11Z,14Z,17Z)-eicosatetraenoyl-CoA + 0.0001 (9E)-octadecenoyl-CoA + 0.0001 (9E)-tetradecenoyl-CoA + 0.0001 (9Z,12Z,15Z,18Z)-tetracosatetraenoyl-CoA + 0.0001 (9Z,12Z,15Z,18Z,21Z)-tetracosapentaenoyl-CoA + 0.0001 10,13,16,19-docosatetraenoyl-CoA + 0.0001 10,13,16-docosatrienoyl-CoA + 0.0001 12,15,18,21-tetracosatetraenoyl-CoA + 0.0001 13,16,19-docosatrienoyl-CoA + 0.0001 5-tetradecenoyl-CoA + 0.014 7-hexadecenoyl-CoA + 0.0001 9-eicosenoyl-CoA + 0.0001 9-heptadecenoyl-CoA + 0.0264 arachidonyl-CoA + 0.0194 cis-vaccenoyl-CoA + 0.0141 dihomo-gamma-linolenoyl-CoA + 0.0001 docosanoyl-CoA + 0.0001 eicosanoyl-CoA + 0.0081 gamma-linolenoyl-CoA + 0.0001 heneicosanoyl-CoA + 0.0001 heptadecanoyl-CoA + 0.0001 hexacosanoyl-CoA + 0.0001 hexacosenoyl-CoA + 0.0001 lauroyl-CoA + 0.0023 linolenoyl-CoA + 0.278 linoleoyl-CoA + 0.003 myristoyl-CoA + 0.0001 nonadecanoyl-CoA + 0.4519 oleoyl-CoA + 0.0001 palmitoleoyl-CoA + 0.0849 palmitoyl-CoA + 0.0001 pentadecanoyl-CoA + 0.0584 stearoyl-CoA + 0.0001 tetracosanoyl-CoA + 0.0001 tricosanoyl-CoA + 0.0001 tridecanoyl-CoA => acyl-CoA-LD-TG3 pool (liver tissue)  (cytosol)

52. MA-R00548
   0.0005 (10Z)-heptadecenoyl-CoA + 0.0005 (11Z)-docosenoyl-CoA + 0.0005 (11Z)-eicosenoyl-CoA + 0.0005 (11Z,14Z)-eicosadienoyl-CoA + 0.0005 (11Z,14Z,17Z)-eicosatrienoyl-CoA + 0.0005 (13Z)-docosenoyl-CoA + 0.0005 (13Z)-eicosenoyl-CoA + 0.0005 (13Z)-octadecenoyl-CoA + 0.0005 (13Z,16Z)-docosadienoyl-CoA + 0.0005 (15Z)-tetracosenoyl-CoA + 0.0039 (4Z,7Z,10Z,13Z,16Z)-docosapentaenoyl-CoA + 0.0252 (4Z,7Z,10Z,13Z,16Z,19Z)-docosahexaenoyl-CoA + 0.0005 (5Z,8Z,11Z)-eicosatrienoyl-CoA + 0.0109 (5Z,8Z,11Z,14Z,17Z)-eicosapentaenoyl-CoA + 0.0005 (6Z,9Z)-octadecadienoyl-CoA + 0.0026 (6Z,9Z,12Z,15Z)-octadecatetraenoyl-CoA + 0.0005 (6Z,9Z,12Z,15Z,18Z)-tetracosapentaenoyl-CoA + 0.0005 (6Z,9Z,12Z,15Z,18Z,21Z)-tetracosahexaenoyl-CoA + 0.0005 (7Z)-octadecenoyl-CoA + 0.0005 (7Z)-tetradecenoyl-CoA + 0.0011 (7Z,10Z,13Z,16Z)-docosatetraenoyl-CoA + 0.0056 (7Z,10Z,13Z,16Z,19Z)-docosapentaenoyl-CoA + 0.0005 (8Z,11Z)-eicosadienoyl-CoA + 0.0178 (8Z,11Z,14Z,17Z)-eicosatetraenoyl-CoA + 0.0005 (9E)-octadecenoyl-CoA + 0.0005 (9E)-tetradecenoyl-CoA + 0.0005 (9Z,12Z,15Z,18Z)-tetracosatetraenoyl-CoA + 0.0005 (9Z,12Z,15Z,18Z,21Z)-tetracosapentaenoyl-CoA + 0.0005 10,13,16,19-docosatetraenoyl-CoA + 0.0005 10,13,16-docosatrienoyl-CoA + 0.0005 12,15,18,21-tetracosatetraenoyl-CoA + 0.0005 13,16,19-docosatrienoyl-CoA + 0.0005 5-tetradecenoyl-CoA + 0.0105 7-hexadecenoyl-CoA + 0.0005 9-eicosenoyl-CoA + 0.0005 9-heptadecenoyl-CoA + 0.0709 arachidonyl-CoA + 0.0271 cis-vaccenoyl-CoA + 0.0228 dihomo-gamma-linolenoyl-CoA + 0.0005 docosanoyl-CoA + 0.0005 eicosanoyl-CoA + 0.0036 gamma-linolenoyl-CoA + 0.0005 heneicosanoyl-CoA + 0.0005 heptadecanoyl-CoA + 0.0005 hexacosanoyl-CoA + 0.0005 hexacosenoyl-CoA + 0.0005 lauroyl-CoA + 0.0047 linolenoyl-CoA + 0.2479 linoleoyl-CoA + 0.0054 myristoyl-CoA + 0.0005 nonadecanoyl-CoA + 0.1143 oleoyl-CoA + 0.0005 palmitoleoyl-CoA + 0.2781 palmitoyl-CoA + 0.0005 pentadecanoyl-CoA + 0.1271 stearoyl-CoA + 0.0005 tetracosanoyl-CoA + 0.0005 tricosanoyl-CoA + 0.0005 tridecanoyl-CoA => acyl-CoA-LD-PC pool (liver tissue)  (cytosol)

53. MA-R00549
   0.0005 (10Z)-heptadecenoyl-CoA + 0.0005 (11Z)-docosenoyl-CoA + 0.0005 (11Z)-eicosenoyl-CoA + 0.0005 (11Z,14Z)-eicosadienoyl-CoA + 0.0005 (11Z,14Z,17Z)-eicosatrienoyl-CoA + 0.0005 (13Z)-docosenoyl-CoA + 0.0005 (13Z)-eicosenoyl-CoA + 0.0005 (13Z)-octadecenoyl-CoA + 0.0005 (13Z,16Z)-docosadienoyl-CoA + 0.0005 (15Z)-tetracosenoyl-CoA + 0.0052 (4Z,7Z,10Z,13Z,16Z)-docosapentaenoyl-CoA + 0.0459 (4Z,7Z,10Z,13Z,16Z,19Z)-docosahexaenoyl-CoA + 0.0005 (5Z,8Z,11Z)-eicosatrienoyl-CoA + 0.0221 (5Z,8Z,11Z,14Z,17Z)-eicosapentaenoyl-CoA + 0.0005 (6Z,9Z)-octadecadienoyl-CoA + 0.0025 (6Z,9Z,12Z,15Z)-octadecatetraenoyl-CoA + 0.0005 (6Z,9Z,12Z,15Z,18Z)-tetracosapentaenoyl-CoA + 0.0005 (6Z,9Z,12Z,15Z,18Z,21Z)-tetracosahexaenoyl-CoA + 0.0005 (7Z)-octadecenoyl-CoA + 0.0005 (7Z)-tetradecenoyl-CoA + 0.0007 (7Z,10Z,13Z,16Z)-docosatetraenoyl-CoA + 0.0067 (7Z,10Z,13Z,16Z,19Z)-docosapentaenoyl-CoA + 0.0005 (8Z,11Z)-eicosadienoyl-CoA + 0.0163 (8Z,11Z,14Z,17Z)-eicosatetraenoyl-CoA + 0.0005 (9E)-octadecenoyl-CoA + 0.0005 (9E)-tetradecenoyl-CoA + 0.0005 (9Z,12Z,15Z,18Z)-tetracosatetraenoyl-CoA + 0.0005 (9Z,12Z,15Z,18Z,21Z)-tetracosapentaenoyl-CoA + 0.0005 10,13,16,19-docosatetraenoyl-CoA + 0.0005 10,13,16-docosatrienoyl-CoA + 0.0005 12,15,18,21-tetracosatetraenoyl-CoA + 0.0005 13,16,19-docosatrienoyl-CoA + 0.0005 5-tetradecenoyl-CoA + 0.0327 7-hexadecenoyl-CoA + 0.0005 9-eicosenoyl-CoA + 0.0005 9-heptadecenoyl-CoA + 0.2125 arachidonyl-CoA + 0.0285 cis-vaccenoyl-CoA + 0.0411 dihomo-gamma-linolenoyl-CoA + 0.0005 docosanoyl-CoA + 0.0005 eicosanoyl-CoA + 0.0011 gamma-linolenoyl-CoA + 0.0005 heneicosanoyl-CoA + 0.0005 heptadecanoyl-CoA + 0.0005 hexacosanoyl-CoA + 0.0005 hexacosenoyl-CoA + 0.0005 lauroyl-CoA + 0.0166 linolenoyl-CoA + 0.1312 linoleoyl-CoA + 0.0319 myristoyl-CoA + 0.0005 nonadecanoyl-CoA + 0.0619 oleoyl-CoA + 0.0005 palmitoleoyl-CoA + 0.1243 palmitoyl-CoA + 0.0005 pentadecanoyl-CoA + 0.1983 stearoyl-CoA + 0.0005 tetracosanoyl-CoA + 0.0005 tricosanoyl-CoA + 0.0005 tridecanoyl-CoA => acyl-CoA-LD-PE pool (liver tissue)  (cytosol)

54. MA-R00550
   0.0005 (10Z)-heptadecenoyl-CoA + 0.0005 (11Z)-docosenoyl-CoA + 0.0005 (11Z)-eicosenoyl-CoA + 0.0005 (11Z,14Z)-eicosadienoyl-CoA + 0.0005 (11Z,14Z,17Z)-eicosatrienoyl-CoA + 0.0005 (13Z)-docosenoyl-CoA + 0.0005 (13Z)-eicosenoyl-CoA + 0.0005 (13Z)-octadecenoyl-CoA + 0.0005 (13Z,16Z)-docosadienoyl-CoA + 0.0005 (15Z)-tetracosenoyl-CoA + 0.0055 (4Z,7Z,10Z,13Z,16Z)-docosapentaenoyl-CoA + 0.0931 (4Z,7Z,10Z,13Z,16Z,19Z)-docosahexaenoyl-CoA + 0.0005 (5Z,8Z,11Z)-eicosatrienoyl-CoA + 0.0286 (5Z,8Z,11Z,14Z,17Z)-eicosapentaenoyl-CoA + 0.0005 (6Z,9Z)-octadecadienoyl-CoA + 0.0025 (6Z,9Z,12Z,15Z)-octadecatetraenoyl-CoA + 0.0005 (6Z,9Z,12Z,15Z,18Z)-tetracosapentaenoyl-CoA + 0.0005 (6Z,9Z,12Z,15Z,18Z,21Z)-tetracosahexaenoyl-CoA + 0.0005 (7Z)-octadecenoyl-CoA + 0.0005 (7Z)-tetradecenoyl-CoA + 0.0043 (7Z,10Z,13Z,16Z)-docosatetraenoyl-CoA + 0.0329 (7Z,10Z,13Z,16Z,19Z)-docosapentaenoyl-CoA + 0.0005 (8Z,11Z)-eicosadienoyl-CoA + 0.0174 (8Z,11Z,14Z,17Z)-eicosatetraenoyl-CoA + 0.0005 (9E)-octadecenoyl-CoA + 0.0005 (9E)-tetradecenoyl-CoA + 0.0005 (9Z,12Z,15Z,18Z)-tetracosatetraenoyl-CoA + 0.0005 (9Z,12Z,15Z,18Z,21Z)-tetracosapentaenoyl-CoA + 0.0005 10,13,16,19-docosatetraenoyl-CoA + 0.0005 10,13,16-docosatrienoyl-CoA + 0.0005 12,15,18,21-tetracosatetraenoyl-CoA + 0.0005 13,16,19-docosatrienoyl-CoA + 0.0005 5-tetradecenoyl-CoA + 0.0058 7-hexadecenoyl-CoA + 0.0005 9-eicosenoyl-CoA + 0.0005 9-heptadecenoyl-CoA + 0.2005 arachidonyl-CoA + 0.0131 cis-vaccenoyl-CoA + 0.0089 dihomo-gamma-linolenoyl-CoA + 0.0005 docosanoyl-CoA + 0.0005 eicosanoyl-CoA + 0.0011 gamma-linolenoyl-CoA + 0.0005 heneicosanoyl-CoA + 0.0005 heptadecanoyl-CoA + 0.0005 hexacosanoyl-CoA + 0.0005 hexacosenoyl-CoA + 0.0005 lauroyl-CoA + 0.0035 linolenoyl-CoA + 0.0177 linoleoyl-CoA + 0.0055 myristoyl-CoA + 0.0005 nonadecanoyl-CoA + 0.0323 oleoyl-CoA + 0.0005 palmitoleoyl-CoA + 0.0337 palmitoyl-CoA + 0.0005 pentadecanoyl-CoA + 0.4731 stearoyl-CoA + 0.0005 tetracosanoyl-CoA + 0.0005 tricosanoyl-CoA + 0.0005 tridecanoyl-CoA => acyl-CoA-LD-PS pool (liver tissue)  (cytosol)

55. MA-R00551
   0.0005 (10Z)-heptadecenoyl-CoA + 0.0005 (11Z)-docosenoyl-CoA + 0.0005 (11Z)-eicosenoyl-CoA + 0.0005 (11Z,14Z)-eicosadienoyl-CoA + 0.0005 (11Z,14Z,17Z)-eicosatrienoyl-CoA + 0.0005 (13Z)-docosenoyl-CoA + 0.0005 (13Z)-eicosenoyl-CoA + 0.0005 (13Z)-octadecenoyl-CoA + 0.0005 (13Z,16Z)-docosadienoyl-CoA + 0.0005 (15Z)-tetracosenoyl-CoA + 0.0124 (4Z,7Z,10Z,13Z,16Z)-docosapentaenoyl-CoA + 0.0269 (4Z,7Z,10Z,13Z,16Z,19Z)-docosahexaenoyl-CoA + 0.0005 (5Z,8Z,11Z)-eicosatrienoyl-CoA + 0.0043 (5Z,8Z,11Z,14Z,17Z)-eicosapentaenoyl-CoA + 0.0005 (6Z,9Z)-octadecadienoyl-CoA + 0.0027 (6Z,9Z,12Z,15Z)-octadecatetraenoyl-CoA + 0.0005 (6Z,9Z,12Z,15Z,18Z)-tetracosapentaenoyl-CoA + 0.0005 (6Z,9Z,12Z,15Z,18Z,21Z)-tetracosahexaenoyl-CoA + 0.0005 (7Z)-octadecenoyl-CoA + 0.0005 (7Z)-tetradecenoyl-CoA + 0.0031 (7Z,10Z,13Z,16Z)-docosatetraenoyl-CoA + 0.0101 (7Z,10Z,13Z,16Z,19Z)-docosapentaenoyl-CoA + 0.0005 (8Z,11Z)-eicosadienoyl-CoA + 0.0179 (8Z,11Z,14Z,17Z)-eicosatetraenoyl-CoA + 0.0005 (9E)-octadecenoyl-CoA + 0.0005 (9E)-tetradecenoyl-CoA + 0.0005 (9Z,12Z,15Z,18Z)-tetracosatetraenoyl-CoA + 0.0005 (9Z,12Z,15Z,18Z,21Z)-tetracosapentaenoyl-CoA + 0.0005 10,13,16,19-docosatetraenoyl-CoA + 0.0005 10,13,16-docosatrienoyl-CoA + 0.0005 12,15,18,21-tetracosatetraenoyl-CoA + 0.0005 13,16,19-docosatrienoyl-CoA + 0.0005 5-tetradecenoyl-CoA + 0.0053 7-hexadecenoyl-CoA + 0.0005 9-eicosenoyl-CoA + 0.0005 9-heptadecenoyl-CoA + 0.2118 arachidonyl-CoA + 0.0266 cis-vaccenoyl-CoA + 0.0228 dihomo-gamma-linolenoyl-CoA + 0.0005 docosanoyl-CoA + 0.0005 eicosanoyl-CoA + 0.0012 gamma-linolenoyl-CoA + 0.0005 heneicosanoyl-CoA + 0.0005 heptadecanoyl-CoA + 0.0005 hexacosanoyl-CoA + 0.0005 hexacosenoyl-CoA + 0.0005 lauroyl-CoA + 0.0019 linolenoyl-CoA + 0.0678 linoleoyl-CoA + 0.0056 myristoyl-CoA + 0.0005 nonadecanoyl-CoA + 0.136 oleoyl-CoA + 0.0005 palmitoleoyl-CoA + 0.0678 palmitoyl-CoA + 0.0005 pentadecanoyl-CoA + 0.3553 stearoyl-CoA + 0.0005 tetracosanoyl-CoA + 0.0005 tricosanoyl-CoA + 0.0005 tridecanoyl-CoA => acyl-CoA-LD-PI pool (liver tissue)  (cytosol)

56. MA-R00552
   0.002 (10Z)-heptadecenoyl-CoA + 0.002 (11Z)-docosenoyl-CoA + 0.002 (11Z)-eicosenoyl-CoA + 0.002 (11Z,14Z)-eicosadienoyl-CoA + 0.002 (11Z,14Z,17Z)-eicosatrienoyl-CoA + 0.002 (13Z)-docosenoyl-CoA + 0.002 (13Z)-eicosenoyl-CoA + 0.002 (13Z)-octadecenoyl-CoA + 0.002 (13Z,16Z)-docosadienoyl-CoA + 0.002 (15Z)-tetracosenoyl-CoA + 0.002 (4Z,7Z,10Z,13Z,16Z)-docosapentaenoyl-CoA + 0.003 (4Z,7Z,10Z,13Z,16Z,19Z)-docosahexaenoyl-CoA + 0.002 (5Z,8Z,11Z)-eicosatrienoyl-CoA + 0.0068 (5Z,8Z,11Z,14Z,17Z)-eicosapentaenoyl-CoA + 0.002 (6Z,9Z)-octadecadienoyl-CoA + 0.002 (6Z,9Z,12Z,15Z)-octadecatetraenoyl-CoA + 0.002 (6Z,9Z,12Z,15Z,18Z)-tetracosapentaenoyl-CoA + 0.002 (6Z,9Z,12Z,15Z,18Z,21Z)-tetracosahexaenoyl-CoA + 0.002 (7Z)-octadecenoyl-CoA + 0.002 (7Z)-tetradecenoyl-CoA + 0.002 (7Z,10Z,13Z,16Z)-docosatetraenoyl-CoA + 0.002 (7Z,10Z,13Z,16Z,19Z)-docosapentaenoyl-CoA + 0.002 (8Z,11Z)-eicosadienoyl-CoA + 0.002 (8Z,11Z,14Z,17Z)-eicosatetraenoyl-CoA + 0.002 (9E)-octadecenoyl-CoA + 0.002 (9E)-tetradecenoyl-CoA + 0.002 (9Z,12Z,15Z,18Z)-tetracosatetraenoyl-CoA + 0.002 (9Z,12Z,15Z,18Z,21Z)-tetracosapentaenoyl-CoA + 0.002 10,13,16,19-docosatetraenoyl-CoA + 0.002 10,13,16-docosatrienoyl-CoA + 0.002 12,15,18,21-tetracosatetraenoyl-CoA + 0.002 13,16,19-docosatrienoyl-CoA + 0.002 5-tetradecenoyl-CoA + 0.0358 7-hexadecenoyl-CoA + 0.002 9-eicosenoyl-CoA + 0.002 9-heptadecenoyl-CoA + 0.0136 arachidonyl-CoA + 0.0453 cis-vaccenoyl-CoA + 0.002 dihomo-gamma-linolenoyl-CoA + 0.002 docosanoyl-CoA + 0.002 eicosanoyl-CoA + 0.002 gamma-linolenoyl-CoA + 0.002 heneicosanoyl-CoA + 0.002 heptadecanoyl-CoA + 0.002 hexacosanoyl-CoA + 0.002 hexacosenoyl-CoA + 0.002 lauroyl-CoA + 0.0075 linolenoyl-CoA + 0.025 linoleoyl-CoA + 0.011 myristoyl-CoA + 0.002 nonadecanoyl-CoA + 0.061 oleoyl-CoA + 0.002 palmitoleoyl-CoA + 0.557 palmitoyl-CoA + 0.002 pentadecanoyl-CoA + 0.138 stearoyl-CoA + 0.002 tetracosanoyl-CoA + 0.002 tricosanoyl-CoA + 0.002 tridecanoyl-CoA => acyl-CoA-LD-SM pool (liver tissue)  (cytosol)

57. MA-R00553
   0.0001 (10Z)-heptadecenoyl-CoA + 0.0001 (11Z)-docosenoyl-CoA + 0.0001 (11Z)-eicosenoyl-CoA + 0.0001 (11Z,14Z)-eicosadienoyl-CoA + 0.0001 (11Z,14Z,17Z)-eicosatrienoyl-CoA + 0.0001 (13Z)-docosenoyl-CoA + 0.0001 (13Z)-eicosenoyl-CoA + 0.0001 (13Z)-octadecenoyl-CoA + 0.0001 (13Z,16Z)-docosadienoyl-CoA + 0.0001 (15Z)-tetracosenoyl-CoA + 0.0016 (4Z,7Z,10Z,13Z,16Z)-docosapentaenoyl-CoA + 0.0081 (4Z,7Z,10Z,13Z,16Z,19Z)-docosahexaenoyl-CoA + 0.0001 (5Z,8Z,11Z)-eicosatrienoyl-CoA + 0.0003 (5Z,8Z,11Z,14Z,17Z)-eicosapentaenoyl-CoA + 0.0001 (6Z,9Z)-octadecadienoyl-CoA + 0.0025 (6Z,9Z,12Z,15Z)-octadecatetraenoyl-CoA + 0.0001 (6Z,9Z,12Z,15Z,18Z)-tetracosapentaenoyl-CoA + 0.0001 (6Z,9Z,12Z,15Z,18Z,21Z)-tetracosahexaenoyl-CoA + 0.0001 (7Z)-octadecenoyl-CoA + 0.0001 (7Z)-tetradecenoyl-CoA + 0.0032 (7Z,10Z,13Z,16Z)-docosatetraenoyl-CoA + 0.0018 (7Z,10Z,13Z,16Z,19Z)-docosapentaenoyl-CoA + 0.0001 (8Z,11Z)-eicosadienoyl-CoA + 0.0001 (8Z,11Z,14Z,17Z)-eicosatetraenoyl-CoA + 0.0001 (9E)-octadecenoyl-CoA + 0.0001 (9E)-tetradecenoyl-CoA + 0.0001 (9Z,12Z,15Z,18Z)-tetracosatetraenoyl-CoA + 0.0001 (9Z,12Z,15Z,18Z,21Z)-tetracosapentaenoyl-CoA + 0.0001 10,13,16,19-docosatetraenoyl-CoA + 0.0001 10,13,16-docosatrienoyl-CoA + 0.0001 12,15,18,21-tetracosatetraenoyl-CoA + 0.0001 13,16,19-docosatrienoyl-CoA + 0.0001 5-tetradecenoyl-CoA + 0.0229 7-hexadecenoyl-CoA + 0.0001 9-eicosenoyl-CoA + 0.0001 9-heptadecenoyl-CoA + 0.0521 arachidonyl-CoA + 0.0217 cis-vaccenoyl-CoA + 0.0023 dihomo-gamma-linolenoyl-CoA + 0.0001 docosanoyl-CoA + 0.0001 eicosanoyl-CoA + 0.003 gamma-linolenoyl-CoA + 0.0001 heneicosanoyl-CoA + 0.0001 heptadecanoyl-CoA + 0.0001 hexacosanoyl-CoA + 0.0001 hexacosenoyl-CoA + 0.0001 lauroyl-CoA + 0.0119 linolenoyl-CoA + 0.281 linoleoyl-CoA + 0.0024 myristoyl-CoA + 0.0001 nonadecanoyl-CoA + 0.4226 oleoyl-CoA + 0.0001 palmitoleoyl-CoA + 0.12 palmitoyl-CoA + 0.0001 pentadecanoyl-CoA + 0.0384 stearoyl-CoA + 0.0001 tetracosanoyl-CoA + 0.0001 tricosanoyl-CoA + 0.0001 tridecanoyl-CoA => acyl-CoA-bile-PC pool  (cytosol)

58. MA-R00555
   0.0001 1-acylglycerol-3P-10,13,16,19-doco + 0.0001 1-acylglycerol-3P-10,13,16-docosa + 0.0001 1-acylglycerol-3P-10-heptade + 0.0001 1-acylglycerol-3P-11,14,17-eico + 0.0001 1-acylglycerol-3P-11,14-eicosa + 0.0001 1-acylglycerol-3P-11-docose + 0.0001 1-acylglycerol-3P-11-eico + 0.0001 1-acylglycerol-3P-12,15,18,21-tetra + 0.0001 1-acylglycerol-3P-13,16,19-doco + 0.0001 1-acylglycerol-3P-13,16-docosa + 0.0001 1-acylglycerol-3P-13-docose + 0.0001 1-acylglycerol-3P-13-eicose + 0.0001 1-acylglycerol-3P-13-octade + 0.0001 1-acylglycerol-3P-15-tetra + 0.0005 1-acylglycerol-3P-4,7,10,13,16,19-doco + 0.0001 1-acylglycerol-3P-4,7,10,13,16-docosa + 0.0013 1-acylglycerol-3P-5,8,11,14,17-eico + 0.0001 1-acylglycerol-3P-5,8,11-eico + 0.0001 1-acylglycerol-3P-5-tetrade + 0.0001 1-acylglycerol-3P-6,9,12,15,18,21-tetra + 0.0001 1-acylglycerol-3P-6,9,12,15,18-tetraco + 0.0028 1-acylglycerol-3P-6,9,12,15-octa + 0.0001 1-acylglycerol-3P-6,9-octa + 0.0017 1-acylglycerol-3P-7,10,13,16,19-docosa + 0.0001 1-acylglycerol-3P-7,10,13,16-docosa + 0.0286 1-acylglycerol-3P-7-hexade + 0.0001 1-acylglycerol-3P-7-octade + 0.0001 1-acylglycerol-3P-7-tetrade + 0.0001 1-acylglycerol-3P-8,11,14,17-eico + 0.0001 1-acylglycerol-3P-8,11-eico + 0.0001 1-acylglycerol-3P-9,12,15,18,21-tetra + 0.0001 1-acylglycerol-3P-9,12,15,18-tetraco + 0.0001 1-acylglycerol-3P-9-eicose + 0.0001 1-acylglycerol-3P-9-heptade + 0.0001 1-acylglycerol-3P-9-octade + 0.0001 1-acylglycerol-3P-9-tetrade + 0.0024 1-acylglycerol-3P-arach + 0.0208 1-acylglycerol-3P-cis-vac + 0.0013 1-acylglycerol-3P-dihomo-gamma + 0.0001 1-acylglycerol-3P-docosa + 0.0001 1-acylglycerol-3P-eico + 0.0048 1-acylglycerol-3P-gamma-lin + 0.0001 1-acylglycerol-3P-heneico + 0.0001 1-acylglycerol-3P-heptade + 0.0001 1-acylglycerol-3P-hexacosa + 0.0001 1-acylglycerol-3P-hexecose + 0.0001 1-acylglycerol-3P-laur + 0.0741 1-acylglycerol-3P-lin + 0.0037 1-acylglycerol-3P-linolen + 0.0096 1-acylglycerol-3P-myrist + 0.0001 1-acylglycerol-3P-nanode + 0.122 1-acylglycerol-3P-ol + 0.64 1-acylglycerol-3P-palm + 0.0001 1-acylglycerol-3P-palmn + 0.0001 1-acylglycerol-3P-pentade + 0.082 1-acylglycerol-3P-stea + 0.0001 1-acylglycerol-3P-tetraco + 0.0001 1-acylglycerol-3P-trico + 0.0001 1-acylglycerol-3P-tridec => 1-acylglycerol-3P-LD-TG1 pool (liver tissue)  (cytosol)